KBase model GCF_000166395.1: Pentose phosphate pathway
Organism: Leadbetterella byssophila DSM 17132
14 reactions and 14 genes.
The model file names no subsystems; reactions are grouped by the subsystem or pathway that their identifiers have in BiGG, VMH, KEGG or MetaCyc, so a group may be only a fragment of its pathway.

- ATP + D-Ribose <=> ADP + H+ + ribose-5-phosphate in the cytosol. ATP:D-ribose 5-phosphotransferase (EC 2.7.1.15), encoded by LBYS_RS10645 and LBYS_RS01840. KEGG R01051.
- ribose-5-phosphate <=> D-Ribulose5-phosphate in the cytosol. D-ribose-5-phosphate aldose-ketose-isomerase (EC 5.3.1.6), encoded by LBYS_RS03435. KEGG R01056.
- D-Ribulose5-phosphate <=> D-Xylulose5-phosphate in the cytosol. D-Ribulose-5-phosphate 3-epimerase (EC 5.1.3.1), encoded by LBYS_RS17255. KEGG R01529.
- Glyceraldehyde3-phosphate + Sedoheptulose7-phosphate <=> ribose-5-phosphate + D-Xylulose5-phosphate in the cytosol. Sedoheptulose-7-phosphate:D-glyceraldehyde-3-phosphate glycolaldehyde transferase (EC 2.2.1.1), encoded by LBYS_RS05950 or LBYS_RS05945. KEGG R01641.
- ATP + ribose-5-phosphate <=> AMP + H+ + PRPP in the cytosol. ATP:D-ribose-5-phosphate diphosphotransferase (EC 2.7.6.1), encoded by LBYS_RS00450. KEGG R01049.
- Ribose 1-phosphate <=> ribose-5-phosphate in the cytosol. D-Ribose 1,5-phosphomutase (EC 5.4.2.2, 5.4.2.7), encoded by LBYS_RS01080. KEGG R01057.
- ATP + 2-keto-3-deoxygluconate <=> ADP + H+ + 2-Keto-3-deoxy-6-phosphogluconate in the cytosol. ATP:2-dehydro-3-deoxy-D-gluconate 6-phosphotransferase (EC 2.7.1.178, 2.7.1.45), encoded by LBYS_RS08060. KEGG R01541.
- 2-Keto-3-deoxy-6-phosphogluconate <=> Pyruvate + Glyceraldehyde3-phosphate in the cytosol. 2-dehydro-3-deoxy-D-gluconate-6-phosphate D-glyceraldehyde-3-phosphate-lyase (EC 4.1.2.-, 4.1.2.14), encoded by LBYS_RS08055. KEGG R05605.
- Glyceraldehyde3-phosphate + Sedoheptulose7-phosphate <=> D-fructose-6-phosphate + D-Erythrose4-phosphate in the cytosol. sedoheptulose-7-phosphate:D-glyceraldehyde-3-phosphate glyceronetransferase (EC 2.2.1.2), encoded by LBYS_RS00365. KEGG R08575.
- deoxyribose-5-phosphate <=> Acetaldehyde + Glyceraldehyde3-phosphate in the cytosol. 2-deoxy-D-ribose-5-phosphate acetaldehyde-lyase (D-glyceraldehyde-3-phosphate-forming) (EC 4.1.2.4), encoded by LBYS_RS01070. KEGG R01066.
- H2O + 6-phospho-D-glucono-1-5-lactone => H+ + 6-Phospho-D-gluconate in the cytosol. 6-Phospho-D-glucono-1,5-lactone lactonohydrolase (EC 3.1.1.31), encoded by LBYS_RS14385. KEGG R02035.
- deoxyribose-1-phosphate <=> deoxyribose-5-phosphate in the cytosol. 2-Deoxy-D-ribose 1-phosphate 1,5-phosphomutase (EC 5.4.2.7), encoded by LBYS_RS01080. KEGG R02749.
- ADP + H+ + deoxyribose-5-phosphate <=> ATP + Thyminose in the cytosol. Deoxyribokinase (EC 2.7.1.15), encoded by LBYS_RS10645 and LBYS_RS01840. KEGG R02750.
- H2O + Gluconolactone => H+ + GLCN in the cytosol. D-Glucono-1,5-lactone lactonohydrolase (EC 3.1.1.17), encoded by LBYS_RS07205. KEGG R01519.

Genes: LBYS_RS08055, LBYS_RS03435, LBYS_RS10645, LBYS_RS01840, LBYS_RS08060, LBYS_RS17255, LBYS_RS14385, LBYS_RS00365, LBYS_RS01080, LBYS_RS01070, LBYS_RS00450, LBYS_RS05950, LBYS_RS05945, LBYS_RS07205